Methionine Metabolism in Polyangium brachysporum DSM 7029
Subsystem of EMBL GEMs Polyangium brachysporum DSM 7029, a genome-scale metabolic model of Polyangium brachysporum DSM 7029. It holds 18 reactions and 18 genes.
The model file names no subsystems; reactions are grouped by the subsystem or pathway that their identifiers have in BiGG, VMH, KEGG or MetaCyc, so a group may be only a fragment of its pathway.

- Acetyl-CoA + L-Homoserine <=> CoA + O Acetyl L homoserine in the cytosol. Homoserine O trans acetylase (EC 2.3.1.31), encoded by WP_047194309.1 or WP_047197817.1 or (WP_047193167.1 and WP_047193168.1).
- Hydrogen sulfide + O Acetyl L homoserine => Acetate + H+ + L-Homocysteine in the cytosol. O acetylhomoserine  thiol  lyase (EC 2.5.1.49), encoded by WP_047194309.1 or WP_047196441.1.
- S-Adenosyl-L-homocysteine + H2O <=> Adenosine + L-Homocysteine in the cytosol. Adenosylhomocysteinase (EC 3.3.1.1), encoded by WP_047193667.1.
- L-Homocysteine + L-Serine => L-Cystathionine + H2O in the cytosol. Cystathionine beta synthase (EC 4.2.1.22), encoded by WP_047195611.1.
- L-Cystathionine + H2O => 2-Oxobutanoate + L-Cysteine + Ammonium in the cytosol. Cystathionine g lyase (EC 4.4.1.1), encoded by WP_047195610.1.
- L-Cysteine + O-Succinyl-L-homoserine => L-Cystathionine + H+ + Succinate in the cytosol. O-succinylhomoserine lyase (L-cysteine) (EC 2.5.1.48), encoded by WP_047194309.1.
- L-Cystathionine + H2O => L-Homocysteine + Ammonium + Pyruvate in the cytosol. Cystathionine b-lyase (EC 4.4.1.8), encoded by WP_047194309.1 or WP_047194877.1.
- 5-Methyltetrahydrofolate + L-Homocysteine => H+ + L-Methionine + 5,6,7,8-Tetrahydrofolate in the cytosol. Methionine synthase (EC 2.1.1.13), encoded by WP_047197829.1 or WP_083438568.1.
- ATP + H2O + L-Methionine => S-Adenosyl-L-methionine + Phosphate + Diphosphate in the cytosol. Methionine adenosyltransferase (EC 2.5.1.6), encoded by WP_047193669.1.
- S-Adenosyl-L-methionine + Cytosine <=> S-Adenosyl-L-homocysteine + H+ + 5-Methylcytosine in the cytosol. Cytosine 5 methyltransferase (EC 2.1.1.37), no gene assigned.
- S-Adenosyl-L-homocysteine + H2O => Adenine + S-Ribosyl-L-homocysteine in the cytosol. S-adenosylhomocysteine nucleosidase (EC 3.2.2.9), encoded by WP_047193132.1 or WP_053013704.1.
- Hydrogen peroxide + L-Methionine => H2O + L-Methionine Sulfoxide in the cytosol. Methionine oxidation (spontaneous), spontaneous (no gene).
- L-Methionine Sulfoxide + Reduced thioredoxin => H2O + L-Methionine + Oxidized thioredoxin in the cytosol. L-methionine-S-oxide reductase (EC 1.8.4.14), encoded by WP_047197534.1.
- Hydrogen peroxide + L-Methionine => H2O + L-methionine-R-sulfoxide in the cytosol. Methionine oxidation 2 (spontaneous), spontaneous (no gene).
- L-methionine-R-sulfoxide + Reduced thioredoxin => H2O + L-Methionine + Oxidized thioredoxin in the cytosol. L-methionine-R-sulfoxide reductase (EC 1.8.4.14), encoded by (WP_047193543.1 and WP_047194952.1) or (WP_047194687.1 and WP_047194952.1).
- 5-Methyltetrahydrofolate + L-Homocysteine => L-Methionine + 5,6,7,8-Tetrahydrofolate in the cytosol. METS (EC 2.1.1.13), encoded by WP_047197829.1 or WP_083438568.1.
- L-Homoserine + Succinyl-CoA => CoA + O-Succinyl-L-homoserine in the cytosol. Homoserine O-succinyltransferase (EC 2.3.1.46), no gene assigned.
- Hydrogen sulfide + O-Succinyl-L-homoserine => H+ + L-Homocysteine + Succinate in the cytosol. O-succinylhomoserine lyase (H2S) (EC 2.5.1.48), encoded by WP_047194309.1.